AGORA2 Staphylococcus aureus subsp aureus 21178: Aminosugar metabolism
Organism: Staphylococcus aureus subsp aureus 21178
13 reactions and 16 genes.

1. N-Acetylneuraminate lyase (ACNML), EC 4.1.3.3
   N-acetylneuraminate → N-acetyl-D-mannosamine + Pyruvate  (cytosol)
   Genes: SA21178_RS05735

2. N-Acetyl-D-Mannosamine Kinase (AMANK), EC 2.7.1.60
   N-acetyl-D-mannosamine + ATP → N-acetyl-D-mannosamine 6-phosphate(2-) + ADP + proton  (cytosol)
   Genes: SA21178_RS05740

3. N-acetylmannosamine 6-phosphate epimerase (AMANAPEr), EC 5.1.3.9
   N-acetyl-D-mannosamine 6-phosphate(2-) ⇌ N-acetyl-D-glucosamine 6-phosphate(2-)  (cytosol)
   Genes: SA21178_RS05750

4. N-Acetylglucosamine-6-Phosphate Deacetylase (AGDC), EC 3.5.1.25
   N-acetyl-D-glucosamine 6-phosphate(2-) + Water → Acetate + D-Glucosamine 6-phosphate  (cytosol)
   Genes: SA21178_RS12500

5. Glucosamine-6-Phosphate Deaminase (G6PDA), EC 3.5.99.6
   D-Glucosamine 6-phosphate + Water → D-Fructose 6-phosphate + Ammonium  (cytosol)
   Genes: SA21178_RS13880

6. Glutamine-Fructose-6-Phosphate Transaminase (GF6PTA), EC 2.6.1.16
   D-Fructose 6-phosphate + L-glutamine → D-Glucosamine 6-phosphate + L-glutamate  (cytosol)
   Genes: 904724.3.645.peg

7. UDP-N-acetyl-D-glucosamine 2-epimerase (Hydrolysis) (UAG2EMA), EC 3.2.1.183, 5.1.3.14, 5.1.3.7
   Water + UDP-N-acetyl-alpha-D-glucosamine(2-) ⇌ N-acetyl-D-mannosamine + proton + UDP  (cytosol)
   Genes: SA21178_RS05230 or SA21178_RS15800 or SA21178_RS15760

8. UDP-N-Acetylglucosamine Diphosphorylase (UAGDP), EC 2.7.7.23
   N-Acetyl-D-glucosamine 1-phosphate + proton + UTP → Diphosphate + UDP-N-acetyl-alpha-D-glucosamine(2-)  (cytosol)
   Genes: 904724.3.58_5_4.peg

9. UDP-N-acetylglucosamine 2-epimerase (UAG2E), EC 5.1.3.14
   UDP-N-acetyl-alpha-D-glucosamine(2-) ⇌ UDP-N-acetyl-D-mannosamine  (cytosol)
   Genes: SA21178_RS15760 or SA21178_RS15800 or SA21178_RS05230

10. beta-1,4-N-acetylmannosaminyltransferase (UACMAMAT), EC 2.4.1.187
   UDP-N-acetyl-D-mannosamine + Undecaprenyl diphospho N-acetyl-glucosamine ⇌ N-Acetyl-beta-D-mannosaminyl-1,4-N-acetyl-D- glucosaminyldiphosphoundecaprenol + proton + UDP  (cytosol)
   Genes: SA21178_RS06420

11. UDP-N-acetyl-D-mannosamine oxidoreductase (UACMAMO), EC 1.1.1.336
   Water + 2 Nicotinamide adenine dinucleotide + UDP-N-acetyl-D-mannosamine → 3 proton + 2 Nicotinamide adenine dinucleotide - reduced + UDP-N-acetyl-D-mannosaminouronate  (cytosol)
   Genes: SA21178_RS15765

12. UDP-N-Acetylglucosamine 4-Epimerase (UAG4E), EC 5.1.3.7
   UDP-N-acetyl-alpha-D-glucosamine(2-) ⇌ UDP-N-acetyl-D-galactosamine(2-)  (cytosol)
   Genes: SA21178_RS08240 or SA21178_RS15770

13. UDP-N-acetylglucosamine 1-carboxyvinyltransferase (EC 2.5.1.7) (UAGCVT_r)
   Phosphoenolpyruvate + UDP-N-acetyl-alpha-D-glucosamine(2-) ⇌ hydrogenphosphate + UDP-N-acetyl-3-O-(1-carboxyvinyl)-D-glucosamine  (cytosol)
   Genes: SA21178_RS05170 or SA21178_RS05295

Genes: SA21178_RS05735, SA21178_RS12500, SA21178_RS05750, SA21178_RS05740, SA21178_RS13880, 904724.3.645.peg, SA21178_RS06420, SA21178_RS15765, SA21178_RS15760, SA21178_RS15800, SA21178_RS05230, SA21178_RS08240, SA21178_RS15770, SA21178_RS05170, SA21178_RS05295, 904724.3.58_5_4.peg